P3_G6 (Mvgnu/glyclact): Cofactor and Prosthetic Group Metabolism
Organism: an organism or community that the file does not name
10 reactions and 9 genes.
The model file names no subsystems; reactions are grouped by the subsystem or pathway that their identifiers have in BiGG, VMH, KEGG or MetaCyc, so a group may be only a fragment of its pathway.

- ATP + GTP -> AMP + Guanosine 3'-diphosphate 5'-triphosphate + H+ in the cytosol. ATP:GTP 3'-diphosphotransferase (EC 2.7.6.5), encoded by ACHFPADA_03637.
- ATP + H+ + Lipoate -> Lipoyl-AMP + Diphosphate in the cytosol. Lipoate-ATP adenylate transferase, encoded by ACHFPADA_00155.
- Nicotinate D-ribonucleoside + Phosphate <-> Nicotinate + Alpha-D-Ribose 1-phosphate + H+ in the cytosol. Nucleotide phosphatase, no gene assigned.
- Phosphate + N Ribosylnicotinamide <-> Nicotinamide + Alpha-D-Ribose 1-phosphate + H+ in the cytosol. Purine-nucleoside phosphorylase, no gene assigned.
- Fe2+ + Staphyloferrin A <-> Iron bound extracellular staphyloferrin A in the extracellular space. Staphyloferrin A Mediated Iron Acquisition, encoded by ACHFPADA_00474 and ACHFPADA_03669.
- Fe2+ + Staphyloferrin B <-> Iron bound extracellular staphyloferrin B in the extracellular space. Staphyloferrin B Mediated Iron Acquisition, encoded by ACHFPADA_00474 and ACHFPADA_03669.
- Hydrogen peroxide + Reduced thioredoxin -> 2 H2O + Oxidized thioredoxin in the cytosol. Hydrogen peroxide reductase (thioredoxin) (EC 1.11.1.15, 1.11.1.16), encoded by ACHFPADA_01306 or ACHFPADA_01638 or ACHFPADA_02684 or ACHFPADA_03492 or (ACHFPADA_02684 and ACHFPADA_03492).
- GcvH N6-(lipoyl)lysine + Glycine + H+ -> CO2 + S-Aminomethyldihydrolipoylprotein (gcvH) in the cytosol. Glycine-cleavage complex, encoded by ACHFPADA_03356.
- S-Aminomethyldihydrolipoylprotein (gcvH) + 5,6,7,8-Tetrahydrofolate -> Dihydrolipolprotein (gcvH) + 5,10-Methylenetetrahydrofolate + Ammonium in the cytosol. Glycine cleavage complex, encoded by ACHFPADA_03356.
- Dihydrolipolprotein (gcvH) + Nicotinamide adenine dinucleotide <-> GcvH N6-(lipoyl)lysine + H+ + Nicotinamide adenine dinucleotide - reduced in the cytosol. Glycine-cleavage complex, encoded by ACHFPADA_03356.

Genes: ACHFPADA_03356, ACHFPADA_03637, ACHFPADA_00155, ACHFPADA_00474, ACHFPADA_03669, ACHFPADA_01306, ACHFPADA_01638, ACHFPADA_02684, ACHFPADA_03492